Transport in an organism or community that the file does not name (part 1 of 2)
Subsystem of tRNAAminoacylation module (whole-cell-tutors/whole-cell-reduced), a genome-scale metabolic model of an organism or community that the file does not name. It holds 132 reactions.
The model file names no subsystems; reactions are grouped by the subsystem or pathway that their identifiers have in BiGG, VMH, KEGG or MetaCyc, so a group may be only a fragment of its pathway.

reaction | equation | compartment | EC | gene rule | PMID
mw0073301c_98ed_487f_a2e3_54d58c2f0408: ATP__c + H2O__c + MG_068_MONOMER__c -MG_055_170_277_464_476_20MER__m, MG_072_DIMER__c-> ADP__c + H__c + MG_068_MONOMER__m + PI__c | 14 ATP [cytosol] + 14 H2O [cytosol] + MG_068_MONOMER [cytosol] -> 14 ADP [cytosol] + 14 H [cytosol] + MG_068_MONOMER [mitochondrion] + 14 PI [cytosol] | several | - | - | -
mw06aec404_57a0_4f32_8972_f66657b11f6d: ATP__c + H2O__c + MG_395_MONOMER__c -MG_055_170_277_464_476_20MER__m, MG_072_DIMER__c-> ADP__c + H__c + MG_395_MONOMER__m + PI__c | 15 ATP [cytosol] + 15 H2O [cytosol] + MG_395_MONOMER [cytosol] -> 15 ADP [cytosol] + 15 H [cytosol] + MG_395_MONOMER [mitochondrion] + 15 PI [cytosol] | several | - | - | -
mw07d1e21b_acc8_42bc_95c5_d9d3970f15f5: ATP__c + H2O__c + MG_147_MONOMER__c -MG_055_170_277_464_476_20MER__m, MG_072_DIMER__c-> ADP__c + H__c + MG_147_MONOMER__m + PI__c | 11 ATP [cytosol] + 11 H2O [cytosol] + MG_147_MONOMER [cytosol] -> 11 ADP [cytosol] + 11 H [cytosol] + MG_147_MONOMER [mitochondrion] + 11 PI [cytosol] | several | - | - | -
mw10d68844_23c9_4468_8b17_246f834f2307: ATP__c + H2O__c + MG_320_MONOMER__c -MG_055_170_277_464_476_20MER__m, MG_072_DIMER__c-> ADP__c + H__c + MG_320_MONOMER__m + PI__c | 8 ATP [cytosol] + 8 H2O [cytosol] + MG_320_MONOMER [cytosol] -> 8 ADP [cytosol] + 8 H [cytosol] + MG_320_MONOMER [mitochondrion] + 8 PI [cytosol] | several | - | - | -
mw13f3349b_4744_4ce0_a804_b8995595d92d: ATP__c + H2O__c + MG_186_MONOMER__c -MG_055_170_277_464_476_20MER__m, MG_072_DIMER__c-> ADP__c + H__c + MG_186_MONOMER__e + PI__c | 7 ATP [cytosol] + 7 H2O [cytosol] + MG_186_MONOMER [cytosol] -> 7 ADP [cytosol] + 7 H [cytosol] + MG_186_MONOMER [extracellular space] + 7 PI [cytosol] | several | - | - | -
Complexation_MG_186_187_188_189_PENTAMER: Complexation (Oligosaccharide or polyol ABC transporter) | 2 MG_186_MONOMER [extracellular space] + Oligosaccharide or polyol ABC transporter, ATP-binding protein [cytosol] + MG_188_MONOMER [mitochondrion] + MG_189_MONOMER [mitochondrion] -> Oligosaccharide or polyol ABC transporter [mitochondrion] | several | - | - | -
mw1412b997_58e1_4029_8839_1dba64551bd4: ATP__c + H2O__c + MG_515_MONOMER__c -MG_055_170_277_464_476_20MER__m, MG_072_DIMER__c-> ADP__c + H__c + MG_515_MONOMER__m + PI__c | 8 ATP [cytosol] + 8 H2O [cytosol] + MG_515_MONOMER [cytosol] -> 8 ADP [cytosol] + 8 H [cytosol] + MG_515_MONOMER [mitochondrion] + 8 PI [cytosol] | several | - | - | -
mw18305a96_ee7f_45c1_b8eb_b0947e202349: ATP__c + H2O__c + MG_043_MONOMER__c -MG_055_170_277_464_476_20MER__m, MG_072_DIMER__c-> ADP__c + H__c + MG_043_MONOMER__m + PI__c | 8 ATP [cytosol] + 8 H2O [cytosol] + MG_043_MONOMER [cytosol] -> 8 ADP [cytosol] + 8 H [cytosol] + MG_043_MONOMER [mitochondrion] + 8 PI [cytosol] | several | - | - | -
Complexation_MG_042_043_044_045_PENTAMER: Complexation (spermidine/putrescine (polyamine) ABC transporter) | 2 spermidine/putrescine (polyamine) ABC transporter, ATP-binding protein, putative [cytosol] + MG_043_MONOMER [mitochondrion] + MG_044_MONOMER [mitochondrion] + MG_045_MONOMER [extracellular space] -> spermidine/putrescine (polyamine) ABC transporter [mitochondrion] | several | - | - | -
mw18800e5c_5d2d_400e_80af_74f46d5b63f2: ATP__c + H2O__c + MG_390_MONOMER__c -MG_055_170_277_464_476_20MER__m, MG_072_DIMER__c-> ADP__c + H__c + MG_390_MONOMER__m + PI__c | 19 ATP [cytosol] + 19 H2O [cytosol] + MG_390_MONOMER [cytosol] -> 19 ADP [cytosol] + 19 H [cytosol] + MG_390_MONOMER [mitochondrion] + 19 PI [cytosol] | several | - | - | -
mw1ab036ec_443c_4ada_a5d6_8e43c068872b: ATP__c + H2O__c + MG_212_MONOMER__c -MG_055_170_277_464_476_20MER__m, MG_072_DIMER__c-> ADP__c + H__c + MG_212_MONOMER__m + PI__c | 8 ATP [cytosol] + 8 H2O [cytosol] + MG_212_MONOMER [cytosol] -> 8 ADP [cytosol] + 8 H [cytosol] + MG_212_MONOMER [mitochondrion] + 8 PI [cytosol] | several | - | - | -
mw1cd29efd_5383_4ef8_a29b_b174b4dbdcf6: ATP__c + H2O__c + MG_146_MONOMER__c -MG_055_170_277_464_476_20MER__m, MG_072_DIMER__c-> ADP__c + H__c + MG_146_MONOMER__e + PI__c | 12 ATP [cytosol] + 12 H2O [cytosol] + MG_146_MONOMER [cytosol] -> 12 ADP [cytosol] + 12 H [cytosol] + MG_146_MONOMER [extracellular space] + 12 PI [cytosol] | several | - | - | -
mw1f8c3239_c0d8_4eec_a4a7_bf0fc43e6960: ATP__c + H2O__c + MG_064_MONOMER__c -MG_055_170_277_464_476_20MER__m, MG_072_DIMER__c-> ADP__c + H__c + MG_064_MONOMER__m + PI__c | 38 ATP [cytosol] + 38 H2O [cytosol] + MG_064_MONOMER [cytosol] -> 38 ADP [cytosol] + 38 H [cytosol] + MG_064_MONOMER [mitochondrion] + 38 PI [cytosol] | several | - | - | -
Complexation_MG_064_065_TETRAMER: Complexation (ABC transporter) | 2 MG_064_MONOMER [mitochondrion] + 2 ABC transporter, ATP-binding protein [cytosol] -> ABC transporter [mitochondrion] | several | - | - | -
mw20410a8c_0849_4648_96b1_ab9dcea54f8c: ATP__c + H2O__c + MG_404_MONOMER__c -MG_055_170_277_464_476_20MER__m, MG_072_DIMER__c-> ADP__c + H__c + MG_404_MONOMER__m + PI__c | 3 ATP [cytosol] + 3 H2O [cytosol] + MG_404_MONOMER [cytosol] -> 3 ADP [cytosol] + 3 H [cytosol] + MG_404_MONOMER [mitochondrion] + 3 PI [cytosol] | several | - | - | -
mw2924d2d6_a628_4762_879d_02ada1fb53f8: ATP__c + H2O__c + MG_045_MONOMER__c -MG_055_170_277_464_476_20MER__m, MG_072_DIMER__c-> ADP__c + H__c + MG_045_MONOMER__e + PI__c | 14 ATP [cytosol] + 14 H2O [cytosol] + MG_045_MONOMER [cytosol] -> 14 ADP [cytosol] + 14 H [cytosol] + MG_045_MONOMER [extracellular space] + 14 PI [cytosol] | several | - | - | -
mw2b8abec5_25af_4252_9332_442db47cb78a: ATP__c + H2O__c + MG_275_MONOMER__c -MG_055_170_277_464_476_20MER__m, MG_072_DIMER__c-> ADP__c + H__c + MG_275_MONOMER__m + PI__c | 14 ATP [cytosol] + 14 H2O [cytosol] + MG_275_MONOMER [cytosol] -> 14 ADP [cytosol] + 14 H [cytosol] + MG_275_MONOMER [mitochondrion] + 14 PI [cytosol] | several | - | - | -
mw2f01b35c_d9c5_4846_aa18_43529e5c9734: ATP__c + H2O__c + MG_170_MONOMER__c -MG_055_170_277_464_476_20MER__m, MG_072_DIMER__c-> ADP__c + H__c + MG_170_MONOMER__m + PI__c | 14 ATP [cytosol] + 14 H2O [cytosol] + MG_170_MONOMER [cytosol] -> 14 ADP [cytosol] + 14 H [cytosol] + MG_170_MONOMER [mitochondrion] + 14 PI [cytosol] | several | - | - | -
mw32c7a4a4_0c45_4a9b_9c99_4efdc240dbf3: ATP__c + H2O__c + MG_040_MONOMER__c -MG_055_170_277_464_476_20MER__m, MG_072_DIMER__c-> ADP__c + H__c + MG_040_MONOMER__e + PI__c | 17 ATP [cytosol] + 17 H2O [cytosol] + MG_040_MONOMER [cytosol] -> 17 ADP [cytosol] + 17 H [cytosol] + MG_040_MONOMER [extracellular space] + 17 PI [cytosol] | several | - | - | -
Complexation_MG_040_119_120_121_PENTAMER: Complexation (Monosaccharide (riboside/galactoside) ABC transporter) | MG_040_MONOMER [extracellular space] + 2 Monosaccharide (riboside/galactoside) ABC transporter, ATP-binding protein [cytosol] + MG_120_MONOMER [mitochondrion] + MG_121_MONOMER [mitochondrion] -> Monosaccharide (riboside/galactoside) ABC transporter [mitochondrion] | several | - | - | -
mw3427eca0_2c97_46c0_b8e4_07d6e3bcf0b5: ATP__c + H2O__c + MG_220_MONOMER__c -MG_055_170_277_464_476_20MER__m, MG_072_DIMER__c-> ADP__c + H__c + MG_220_MONOMER__e + PI__c | 3 ATP [cytosol] + 3 H2O [cytosol] + MG_220_MONOMER [cytosol] -> 3 ADP [cytosol] + 3 H [cytosol] + MG_220_MONOMER [extracellular space] + 3 PI [cytosol] | several | - | - | -
mw3511c23c_8bf5_45e7_8f79_ba9f95358276: ATP__c + H2O__c + MG_075_MONOMER__c -MG_055_170_277_464_476_20MER__m, MG_072_DIMER__c-> ADP__c + H__c + MG_075_MONOMER__m + PI__c | 29 ATP [cytosol] + 29 H2O [cytosol] + MG_075_MONOMER [cytosol] -> 29 ADP [cytosol] + 29 H [cytosol] + MG_075_MONOMER [mitochondrion] + 29 PI [cytosol] | several | - | - | -
mw3990625d_e189_41c1_8114_d543458b057d: ATP__c + H2O__c + MG_135_MONOMER__c -MG_055_170_277_464_476_20MER__m, MG_072_DIMER__c-> ADP__c + H__c + MG_135_MONOMER__m + PI__c | 8 ATP [cytosol] + 8 H2O [cytosol] + MG_135_MONOMER [cytosol] -> 8 ADP [cytosol] + 8 H [cytosol] + MG_135_MONOMER [mitochondrion] + 8 PI [cytosol] | several | - | - | -
mw40148050_09e0_4008_9f26_21719def89a9: ATP__c + H2O__c + MG_096_MONOMER__c -MG_055_170_277_464_476_20MER__m, MG_072_DIMER__c-> ADP__c + H__c + MG_096_MONOMER__e + PI__c | 19 ATP [cytosol] + 19 H2O [cytosol] + MG_096_MONOMER [cytosol] -> 19 ADP [cytosol] + 19 H [cytosol] + MG_096_MONOMER [extracellular space] + 19 PI [cytosol] | several | - | - | -
mw46b11442_4b14_49a3_96fb_cb3954d8ce78: ATP__c + H2O__c + MG_319_MONOMER__c -MG_055_170_277_464_476_20MER__m, MG_072_DIMER__c-> ADP__c + H__c + MG_319_MONOMER__m + PI__c | 5 ATP [cytosol] + 5 H2O [cytosol] + MG_319_MONOMER [cytosol] -> 5 ADP [cytosol] + 5 H [cytosol] + MG_319_MONOMER [mitochondrion] + 5 PI [cytosol] | several | - | - | -
mw498aea7d_2fd4_452c_9a0c_008cb959ac3b: ATP__c + H2O__c + MG_406_MONOMER__c -MG_055_170_277_464_476_20MER__m, MG_072_DIMER__c-> ADP__c + H__c + MG_406_MONOMER__m + PI__c | 5 ATP [cytosol] + 5 H2O [cytosol] + MG_406_MONOMER [cytosol] -> 5 ADP [cytosol] + 5 H [cytosol] + MG_406_MONOMER [mitochondrion] + 5 PI [cytosol] | several | - | - | -
mw4d12fb6f_53d0_4972_9474_dbc23f2008b8: ATP__c + H2O__c + MG_452_MONOMER__c -MG_055_170_277_464_476_20MER__m, MG_072_DIMER__c-> ADP__c + H__c + MG_452_MONOMER__m + PI__c | 7 ATP [cytosol] + 7 H2O [cytosol] + MG_452_MONOMER [cytosol] -> 7 ADP [cytosol] + 7 H [cytosol] + MG_452_MONOMER [mitochondrion] + 7 PI [cytosol] | several | - | - | -
mw5755e585_866b_46a9_a878_475f70e384d7: ATP__c + H2O__c + MG_277_MONOMER__c -MG_055_170_277_464_476_20MER__m, MG_072_DIMER__c-> ADP__c + H__c + MG_277_MONOMER__m + PI__c | 28 ATP [cytosol] + 28 H2O [cytosol] + MG_277_MONOMER [cytosol] -> 28 ADP [cytosol] + 28 H [cytosol] + MG_277_MONOMER [mitochondrion] + 28 PI [cytosol] | several | - | - | -
mw576db2db_6152_4ab7_938f_438362f4c87c: ATP__c + H2O__c + MG_256_MONOMER__c -MG_055_170_277_464_476_20MER__m, MG_072_DIMER__c-> ADP__c + H__c + MG_256_MONOMER__m + PI__c | 7 ATP [cytosol] + 7 H2O [cytosol] + MG_256_MONOMER [cytosol] -> 7 ADP [cytosol] + 7 H [cytosol] + MG_256_MONOMER [mitochondrion] + 7 PI [cytosol] | several | - | - | -
mw5a984e03_bb3b_4c00_8ecb_ae79f961b747: ATP__c + H2O__c + MG_414_MONOMER__c -MG_055_170_277_464_476_20MER__m, MG_072_DIMER__c-> ADP__c + H__c + MG_414_MONOMER__e + PI__c | 30 ATP [cytosol] + 30 H2O [cytosol] + MG_414_MONOMER [cytosol] -> 30 ADP [cytosol] + 30 H [cytosol] + MG_414_MONOMER [extracellular space] + 30 PI [cytosol] | several | - | - | -
mw5ae4c5e5_5d2c_46c6_9b29_e0773c802f60: ATP__c + H2O__c + MG_062_MONOMER__c -MG_055_170_277_464_476_20MER__m, MG_072_DIMER__c-> ADP__c + H__c + MG_062_MONOMER__m + PI__c | 19 ATP [cytosol] + 19 H2O [cytosol] + MG_062_MONOMER [cytosol] -> 19 ADP [cytosol] + 19 H [cytosol] + MG_062_MONOMER [mitochondrion] + 19 PI [cytosol] | several | - | - | -
Complexation_MG_041_062_429_PENTAMER: Complexation (PTS system, fructose-specific) | PTS system, HPr [cytosol] + 2 MG_062_MONOMER [mitochondrion] + 2 PTS system, E1 [cytosol] -> PTS system, fructose-specific [mitochondrion] | several | - | - | -
mw5b680d22_3b3a_45d0_b28e_989194bac178: ATP__c + H2O__c + MG_321_MONOMER__c -MG_055_170_277_464_476_20MER__m, MG_072_DIMER__c-> ADP__c + H__c + MG_321_MONOMER__e + PI__c | 27 ATP [cytosol] + 27 H2O [cytosol] + MG_321_MONOMER [cytosol] -> 27 ADP [cytosol] + 27 H [cytosol] + MG_321_MONOMER [extracellular space] + 27 PI [cytosol] | several | - | - | -
Complexation_MG_077_078_079_080_321_PENTAMER: Complexation (oligopeptide ABC transporter) | MG_077_MONOMER [mitochondrion] + MG_078_MONOMER [mitochondrion] + oligopeptide ABC transporter, ATP-binding protein [cytosol] + oligopeptide ABC transporter, ATP-binding protein [cytosol] + MG_321_MONOMER [extracellular space] -> oligopeptide ABC transporter [mitochondrion] | several | - | - | -
mw5fe6e98e_5bf1_4779_87b5_7d809e963d27: ATP__c + H2O__c + MG_478_MONOMER__c -MG_055_170_277_464_476_20MER__m, MG_072_DIMER__c-> ADP__c + H__c + MG_478_MONOMER__m + PI__c | 4 ATP [cytosol] + 4 H2O [cytosol] + MG_478_MONOMER [cytosol] -> 4 ADP [cytosol] + 4 H [cytosol] + MG_478_MONOMER [mitochondrion] + 4 PI [cytosol] | several | - | - | -
mw627a615c_9c41_4de9_b176_8f803f4db669: ATP__c + H2O__c + MG_067_MONOMER__c -MG_055_170_277_464_476_20MER__m, MG_072_DIMER__c-> ADP__c + H__c + MG_067_MONOMER__m + PI__c | 15 ATP [cytosol] + 15 H2O [cytosol] + MG_067_MONOMER [cytosol] -> 15 ADP [cytosol] + 15 H [cytosol] + MG_067_MONOMER [mitochondrion] + 15 PI [cytosol] | several | - | - | -
mw62cc4c57_0a7f_4787_b71e_771d5b9f3612: ATP__c + H2O__c + MG_279_MONOMER__c -MG_055_170_277_464_476_20MER__m, MG_072_DIMER__c-> ADP__c + H__c + MG_279_MONOMER__m + PI__c | 6 ATP [cytosol] + 6 H2O [cytosol] + MG_279_MONOMER [cytosol] -> 6 ADP [cytosol] + 6 H [cytosol] + MG_279_MONOMER [mitochondrion] + 6 PI [cytosol] | several | - | - | -
mw6a533966_a2cf_46bc_9cf6_1faac5173e02: ATP__c + H2O__c + MG_095_MONOMER__c -MG_055_170_277_464_476_20MER__m, MG_072_DIMER__c-> ADP__c + H__c + MG_095_MONOMER__m + PI__c | 11 ATP [cytosol] + 11 H2O [cytosol] + MG_095_MONOMER [cytosol] -> 11 ADP [cytosol] + 11 H [cytosol] + MG_095_MONOMER [mitochondrion] + 11 PI [cytosol] | several | - | - | -
mw6d4aee3b_c6c9_4dc9_a9db_48687ca2fed7: ATP__c + H2O__c + MG_313_MONOMER__c -MG_055_170_277_464_476_20MER__m, MG_072_DIMER__c-> ADP__c + H__c + MG_313_MONOMER__m + PI__c | 8 ATP [cytosol] + 8 H2O [cytosol] + MG_313_MONOMER [cytosol] -> 8 ADP [cytosol] + 8 H [cytosol] + MG_313_MONOMER [mitochondrion] + 8 PI [cytosol] | several | - | - | -
mw6f26361b_1b94_4256_be16_fe8079165bfc: ATP__c + H2O__c + MG_123_MONOMER__c -MG_055_170_277_464_476_20MER__m, MG_072_DIMER__c-> ADP__c + H__c + MG_123_MONOMER__m + PI__c | 13 ATP [cytosol] + 13 H2O [cytosol] + MG_123_MONOMER [cytosol] -> 13 ADP [cytosol] + 13 H [cytosol] + MG_123_MONOMER [mitochondrion] + 13 PI [cytosol] | several | - | - | -
mw71581900_c26e_42b1_bcf0_180efe6504d5: ATP__c + H2O__c + MG_439_MONOMER__c -MG_055_170_277_464_476_20MER__m, MG_072_DIMER__c-> ADP__c + H__c + MG_439_MONOMER__m + PI__c | 8 ATP [cytosol] + 8 H2O [cytosol] + MG_439_MONOMER [cytosol] -> 8 ADP [cytosol] + 8 H [cytosol] + MG_439_MONOMER [mitochondrion] + 8 PI [cytosol] | several | - | - | -
mw731e0c4d_e480_464f_ae2e_42b5ff335de2: ATP__c + H2O__c + MG_354_MONOMER__c -MG_055_170_277_464_476_20MER__m, MG_072_DIMER__c-> ADP__c + H__c + MG_354_MONOMER__m + PI__c | 4 ATP [cytosol] + 4 H2O [cytosol] + MG_354_MONOMER [cytosol] -> 4 ADP [cytosol] + 4 H [cytosol] + MG_354_MONOMER [mitochondrion] + 4 PI [cytosol] | several | - | - | -
mw76b5ebe7_c0e0_4c92_b122_fb557fc6f085: ATP__c + H2O__c + MG_456_MONOMER__c -MG_055_170_277_464_476_20MER__m, MG_072_DIMER__c-> ADP__c + H__c + MG_456_MONOMER__m + PI__c | 10 ATP [cytosol] + 10 H2O [cytosol] + MG_456_MONOMER [cytosol] -> 10 ADP [cytosol] + 10 H [cytosol] + MG_456_MONOMER [mitochondrion] + 10 PI [cytosol] | several | - | - | -
mw7c92872e_3ad4_4f32_9161_f721594ee4c4: ATP__c + H2O__c + MG_524_MONOMER__c -MG_055_170_277_464_476_20MER__m, MG_072_DIMER__c-> ADP__c + H__c + MG_524_MONOMER__m + PI__c | 4 ATP [cytosol] + 4 H2O [cytosol] + MG_524_MONOMER [cytosol] -> 4 ADP [cytosol] + 4 H [cytosol] + MG_524_MONOMER [mitochondrion] + 4 PI [cytosol] | several | - | - | -
mw84e0f2b1_1875_492f_afa5_16a38204fc8f: ATP__c + H2O__c + MG_307_MONOMER__c -MG_055_170_277_464_476_20MER__m, MG_072_DIMER__c-> ADP__c + H__c + MG_307_MONOMER__m + PI__c | 34 ATP [cytosol] + 34 H2O [cytosol] + MG_307_MONOMER [cytosol] -> 34 ADP [cytosol] + 34 H [cytosol] + MG_307_MONOMER [mitochondrion] + 34 PI [cytosol] | several | - | - | -
mw89ed1da7_e15c_4c26_84f7_f2a7a25b5ebc: ATP__c + H2O__c + MG_411_MONOMER__c -MG_055_170_277_464_476_20MER__m, MG_072_DIMER__c-> ADP__c + H__c + MG_411_MONOMER__m + PI__c | 19 ATP [cytosol] + 19 H2O [cytosol] + MG_411_MONOMER [cytosol] -> 19 ADP [cytosol] + 19 H [cytosol] + MG_411_MONOMER [mitochondrion] + 19 PI [cytosol] | several | - | - | -
Complexation_MG_410_411_412_PENTAMER: Complexation (phosphate ABC transporter) | 2 phosphate ABC transporter, ATP-binding protein [cytosol] + 2 MG_411_MONOMER [mitochondrion] + MG_412_MONOMER [extracellular space] -> phosphate ABC transporter [mitochondrion] | several | - | - | -
mw8cc3bae6_1211_4d4d_87ed_cfe2c829aa21: ATP__c + H2O__c + MG_061_MONOMER__c -MG_055_170_277_464_476_20MER__m, MG_072_DIMER__c-> ADP__c + H__c + MG_061_MONOMER__m + PI__c | 16 ATP [cytosol] + 16 H2O [cytosol] + MG_061_MONOMER [cytosol] -> 16 ADP [cytosol] + 16 H [cytosol] + MG_061_MONOMER [mitochondrion] + 16 PI [cytosol] | several | - | - | -
mw914606c4_85d7_4f95_a4ae_7d361e47b24a: ATP__c + H2O__c + MG_121_MONOMER__c -MG_055_170_277_464_476_20MER__m, MG_072_DIMER__c-> ADP__c + H__c + MG_121_MONOMER__m + PI__c | 9 ATP [cytosol] + 9 H2O [cytosol] + MG_121_MONOMER [cytosol] -> 9 ADP [cytosol] + 9 H [cytosol] + MG_121_MONOMER [mitochondrion] + 9 PI [cytosol] | several | - | - | -
mw98a11040_8b76_445e_907f_0d2e36bc489a: ATP__c + H2O__c + MG_055_MONOMER__c -MG_055_170_277_464_476_20MER__m, MG_072_DIMER__c-> ADP__c + H__c + MG_055_MONOMER__m + PI__c | 4 ATP [cytosol] + 4 H2O [cytosol] + MG_055_MONOMER [cytosol] -> 4 ADP [cytosol] + 4 H [cytosol] + MG_055_MONOMER [mitochondrion] + 4 PI [cytosol] | several | - | - | -
mw9956c58c_c87f_4e9c_8b23_ffcea0518ba1: ATP__c + H2O__c + MG_069_MONOMER__c -MG_055_170_277_464_476_20MER__m, MG_072_DIMER__c-> ADP__c + H__c + MG_069_MONOMER__m + PI__c | 26 ATP [cytosol] + 26 H2O [cytosol] + MG_069_MONOMER [cytosol] -> 26 ADP [cytosol] + 26 H [cytosol] + MG_069_MONOMER [mitochondrion] + 26 PI [cytosol] | several | - | - | -
Complexation_MG_041_069_429_PENTAMER: Complexation (PTS system, glucose-specific) | PTS system, HPr [cytosol] + 2 MG_069_MONOMER [mitochondrion] + 2 PTS system, E1 [cytosol] -> PTS system, glucose-specific [mitochondrion] | several | - | - | -
mw9cd6faef_393f_4e11_a40e_13b2ad4f4c2d: ATP__c + H2O__c + MG_294_MONOMER__c -MG_055_170_277_464_476_20MER__m, MG_072_DIMER__c-> ADP__c + H__c + MG_294_MONOMER__m + PI__c | 14 ATP [cytosol] + 14 H2O [cytosol] + MG_294_MONOMER [cytosol] -> 14 ADP [cytosol] + 14 H [cytosol] + MG_294_MONOMER [mitochondrion] + 14 PI [cytosol] | several | - | - | -
mwa0a369ab_ce7a_4b6a_9f06_002aa7c470f0: ATP__c + H2O__c + MG_306_MONOMER__c -MG_055_170_277_464_476_20MER__m, MG_072_DIMER__c-> ADP__c + H__c + MG_306_MONOMER__m + PI__c | 11 ATP [cytosol] + 11 H2O [cytosol] + MG_306_MONOMER [cytosol] -> 11 ADP [cytosol] + 11 H [cytosol] + MG_306_MONOMER [mitochondrion] + 11 PI [cytosol] | several | - | - | -
mwa0e11e53_b154_4448_a260_27c460f7894a: ATP__c + H2O__c + MG_397_MONOMER__c -MG_055_170_277_464_476_20MER__m, MG_072_DIMER__c-> ADP__c + H__c + MG_397_MONOMER__e + PI__c | 16 ATP [cytosol] + 16 H2O [cytosol] + MG_397_MONOMER [cytosol] -> 16 ADP [cytosol] + 16 H [cytosol] + MG_397_MONOMER [extracellular space] + 16 PI [cytosol] | several | - | - | -
mwa7323961_7675_449c_bee1_f83525e3135f: ATP__c + H2O__c + MG_241_MONOMER__c -MG_055_170_277_464_476_20MER__m, MG_072_DIMER__c-> ADP__c + H__c + MG_241_MONOMER__m + PI__c | 18 ATP [cytosol] + 18 H2O [cytosol] + MG_241_MONOMER [cytosol] -> 18 ADP [cytosol] + 18 H [cytosol] + MG_241_MONOMER [mitochondrion] + 18 PI [cytosol] | several | - | - | -
mwae4f6c56_2284_4dcd_90bc_f2a5eaaad08e: ATP__c + H2O__c + MG_280_MONOMER__c -MG_055_170_277_464_476_20MER__m, MG_072_DIMER__c-> ADP__c + H__c + MG_280_MONOMER__m + PI__c | 8 ATP [cytosol] + 8 H2O [cytosol] + MG_280_MONOMER [cytosol] -> 8 ADP [cytosol] + 8 H [cytosol] + MG_280_MONOMER [mitochondrion] + 8 PI [cytosol] | several | - | - | -
mwaeb47bca_ac70_4da0_bf11_e6d1818b7ae5: ATP__c + H2O__c + MG_281_MONOMER__c -MG_055_170_277_464_476_20MER__m, MG_072_DIMER__c-> ADP__c + H__c + MG_281_MONOMER__e + PI__c | 16 ATP [cytosol] + 16 H2O [cytosol] + MG_281_MONOMER [cytosol] -> 16 ADP [cytosol] + 16 H [cytosol] + MG_281_MONOMER [extracellular space] + 16 PI [cytosol] | several | - | - | -
mwb1f07fc3_6224_4193_9fc8_1dd67185fd52: ATP__c + H2O__c + MG_028_MONOMER__c -MG_055_170_277_464_476_20MER__m, MG_072_DIMER__c-> ADP__c + H__c + MG_028_MONOMER__m + PI__c | 6 ATP [cytosol] + 6 H2O [cytosol] + MG_028_MONOMER [cytosol] -> 6 ADP [cytosol] + 6 H [cytosol] + MG_028_MONOMER [mitochondrion] + 6 PI [cytosol] | several | - | - | -
mwb2055382_2a10_408f_9a42_4c7282124b8d: ATP__c + H2O__c + MG_432_MONOMER__c -MG_055_170_277_464_476_20MER__m, MG_072_DIMER__c-> ADP__c + H__c + MG_432_MONOMER__m + PI__c | 11 ATP [cytosol] + 11 H2O [cytosol] + MG_432_MONOMER [cytosol] -> 11 ADP [cytosol] + 11 H [cytosol] + MG_432_MONOMER [mitochondrion] + 11 PI [cytosol] | several | - | - | -
mwb71a6dce_3c95_4a2d_a963_5490b3925b3f: ATP__c + H2O__c + MG_225_MONOMER__c -MG_055_170_277_464_476_20MER__m, MG_072_DIMER__c-> ADP__c + H__c + MG_225_MONOMER__m + PI__c | 14 ATP [cytosol] + 14 H2O [cytosol] + MG_225_MONOMER [cytosol] -> 14 ADP [cytosol] + 14 H [cytosol] + MG_225_MONOMER [mitochondrion] + 14 PI [cytosol] | several | - | - | -
mwb8e77d5e_8425_4276_89a0_9b613392c53b: ATP__c + H2O__c + MG_457_MONOMER__c -MG_055_170_277_464_476_20MER__m, MG_072_DIMER__c-> ADP__c + H__c + MG_457_MONOMER__m + PI__c | 20 ATP [cytosol] + 20 H2O [cytosol] + MG_457_MONOMER [cytosol] -> 20 ADP [cytosol] + 20 H [cytosol] + MG_457_MONOMER [mitochondrion] + 20 PI [cytosol] | several | - | - | -
mwbc04e67d_2c78_4a69_8d5b_81a2b6a0657f: ATP__c + H2O__c + MG_521_MONOMER__c -MG_055_170_277_464_476_20MER__m, MG_072_DIMER__c-> ADP__c + H__c + MG_521_MONOMER__m + PI__c | 6 ATP [cytosol] + 6 H2O [cytosol] + MG_521_MONOMER [cytosol] -> 6 ADP [cytosol] + 6 H [cytosol] + MG_521_MONOMER [mitochondrion] + 6 PI [cytosol] | several | - | - | -
mwbe06e593_d008_475f_9e61_75bed67b4bab: ATP__c + H2O__c + MG_309_MONOMER__c -MG_055_170_277_464_476_20MER__m, MG_072_DIMER__c-> ADP__c + H__c + MG_309_MONOMER__m + PI__c | 35 ATP [cytosol] + 35 H2O [cytosol] + MG_309_MONOMER [cytosol] -> 35 ADP [cytosol] + 35 H [cytosol] + MG_309_MONOMER [mitochondrion] + 35 PI [cytosol] | several | - | - | -
mwc3bde18e_cc23_45a6_a6b6_7d91062e7678: ATP__c + H2O__c + MG_322_MONOMER__c -MG_055_170_277_464_476_20MER__m, MG_072_DIMER__c-> ADP__c + H__c + MG_322_MONOMER__m + PI__c | 16 ATP [cytosol] + 16 H2O [cytosol] + MG_322_MONOMER [cytosol] -> 16 ADP [cytosol] + 16 H [cytosol] + MG_322_MONOMER [mitochondrion] + 16 PI [cytosol] | several | - | - | -
Complexation_MG_322_323_TETRAMER: Complexation (potassium uptake protein, TrkH family, putative) | 2 MG_322_MONOMER [mitochondrion] + 2 potassium uptake protein [cytosol] -> potassium uptake protein, TrkH family, putative [mitochondrion] | several | - | - | -
mwc8ac7e73_2d08_4839_b3f7_71a5eb961f86: ATP__c + H2O__c + MG_077_MONOMER__c -MG_055_170_277_464_476_20MER__m, MG_072_DIMER__c-> ADP__c + H__c + MG_077_MONOMER__m + PI__c | 12 ATP [cytosol] + 12 H2O [cytosol] + MG_077_MONOMER [cytosol] -> 12 ADP [cytosol] + 12 H [cytosol] + MG_077_MONOMER [mitochondrion] + 12 PI [cytosol] | several | - | - | -